Amino sugar and nucleotide sugar metabolism in Pseudomonas putida KT2440
Subsystem of Pseudomonas_putida_KT2440_SEED_model (yw595/SEED), a genome-scale metabolic model of Pseudomonas putida KT2440. It holds 5 reactions and 4 genes.
The model file names no subsystems; reactions are grouped by the subsystem or pathway that their identifiers have in BiGG, VMH, KEGG or MetaCyc, so a group may be only a fragment of its pathway.

reaction | equation | compartment | EC | gene rule | PMID
Acetyl-CoA:D-glucosamine-1-phosphate N-acetyltransferase | Acetyl-CoA + D-Glucosamine1-phosphate => CoA + H+ + N-Acetyl-D-glucosamine1-phosphate | cytosol | 2.3.1.4 | peg.5341 | -
UTP:N-acetyl-alpha-D-glucosamine-1-phosphate uridylyltransferase | UTP + N-Acetyl-D-glucosamine1-phosphate <=> PPi + UDP-N-acetylglucosamine | cytosol | 2.7.7.23 | peg.5341 | -
Phosphoenolpyruvate:UDP-N-acetyl-D-glucosamine | UDP-N-acetylglucosamine + Phosphoenolpyruvate <=> Phosphate + H+ + UDP-N-acetylglucosamine enolpyruvate | cytosol | 2.5.1.7 | peg.955 | -
UDP-N-acetylmuramate:NADP+ oxidoreductase | NADPH + H+ + UDP-N-acetylglucosamine enolpyruvate => NADP + UDP-MurNAc | cytosol | 1.1.1.158, 1.3.1.98 | peg.1889 | -
D-Glucosamine 1-phosphate 1,6-phosphomutase | D-Glucosamine1-phosphate <=> D-Glucosamine phosphate | cytosol | 5.4.2.2 | peg.4654 | -

Genes: peg.5341, peg.4654, peg.955, peg.1889